Reactions with no subsystem in Homo sapiens
Subsystem of Homo sapiens (matthiaskoenig/cy3sbml), a genome-scale metabolic model of Homo sapiens. It holds 5 reactions.

1. Diacylglycerol phosphate kinase (homo sapiens, C16:0, C16:0) (DAGK_hs_16_0_16_1)
   ATP + dag hs 16 0 16 - 0 <=> pa hs 16 0 16 - 0 + H+ + ADP  (cytosol)

2. Diacylglycerol phosphate kinase (homo sapiens, C16:0, C18:1) (DAGK_hs_16_0_18_3)
   diacylglycerol (homo sapiens, C16:0, C18:1) cytosol + ATP <=> H+ + ADP + pa hs 16 0 18 - 1  (cytosol)

3. Diacylglycerol phosphate kinase (homo sapiens, C16:0, C18:2) (DAGK_hs_16_0_18_4)
   ATP + dag hs 16 0 18 - 2 <=> pa hs 16 0 18 - 2 + H+ + ADP  (cytosol)

4. Diacylglycerol phosphate kinase (homo sapiens, C18:1,C18:1) (DAGK_hs_18_1_18_3)
   ATP + dag hs 18 1 18 - 1 <=> H+ + ADP + pa hs 18 1 18 - 1  (cytosol)

5. Diacylglycerol phosphate kinase (homo sapiens, C18:1,C18:2) (DAGK_hs_18_1_18_4)
   dag hs 18 1 18 - 2 + ATP <=> pa hs 18 1 18 - 2 + H+ + ADP  (cytosol)